NP_bin_6_pep (JianfengLiu1/Biohydrogen_GEMs_iMeta): genome-scale metabolic model of an organism or community that the file does not name
File NP_bin_6_pep.xml in the GitHub repository JianfengLiu1/Biohydrogen_GEMs_iMeta.

The model has 945 reactions, 681 metabolites and 314 genes. Metabolites by compartment: cytosol 506, extracellular space 132, periplasm 43.
The model file names no subsystems; reactions are grouped by the subsystem or pathway that their identifiers have in BiGG, VMH, KEGG or MetaCyc, so a group may be only a fragment of its pathway.

Subsystems (reactions, genes):
- Exchange and demand reactions: 131, 0
- Nucleotide Salvage Pathway: 77, 28
- Transport: 76, 28
- Cofactor and Prosthetic Group Biosynthesis: 66, 32
- Alternate Carbon Metabolism: 40, 35
- Amino Acid Metabolism: 30, 8
- Purine and Pyrimidine Biosynthesis: 23, 18
- Transport, Inner Membrane: 21, 10
- Arginine and proline metabolism: 20, 14
- Transport, Outer Membrane Porin: 17, 0
- Transport, extracellular: 17, 10
- Pyrimidine metabolism: 17, 4
- Glycolysis / Gluconeogenesis: 17, 17
- Murein Recycling: 16, 1
- Methionine Metabolism: 16, 8
- Tyrosine, Tryptophan, and Phenylalanine Metabolism: 16, 11
- Valine, leucine, and isoleucine metabolism: 15, 14
- Cell Envelope Biosynthesis: 15, 11
- Reactions with no subsystem: 14, 6
- Pentose phosphate pathway: 11, 9
- Citric Acid Cycle: 10, 5
- Folate Metabolism: 10, 6
- ATP-driven transport: 10, 7
- Threonine and Lysine Metabolism: 10, 7
- Histidine metabolism: 10, 9
- Inorganic Ion Transport and Metabolism: 10, 5
- Murein Biosynthesis: 9, 5
- Glycerophospholipid metabolism: 9, 4
- Glycine and Serine Metabolism: 8, 5
- Pyruvate metabolism: 8, 18
- Nucleotide Metabolism: 8, 6
- Metabolite Repair: 8, 2
- Fructose and mannose metabolism: 7, 5
- Amino acids and related molecules: 7, 5
- Alanine and Aspartate Metabolism: 7, 6
- Oxidative Phosphorylation: 7, 3
- Lysine biosynthesis: 7, 0
- Butanoate metabolism: 6, 1
- Central Metabolism: 6, 2
- Glutamate metabolism: 6, 6
- Purine metabolism: 5, 3
- Aromatic Compound degradation: 5, 0
- Secondary transporters: 5, 2
- Galactose metabolism: 5, 4
- Cofactor and Prosthetic Group Metabolism: 5, 2
- Anaplerotic Reactions: 5, 3
- Cysteine Metabolism: 4, 5
- Nucleotides: 3, 1
- Carbohydrate Metabolism: 3, 3
- Nicotinate and nicotinamide metabolism: 3, 2
- Starch and sucrose metabolism: 3, 3
- Folate biosynthesis: 3, 2
- Polyprenyl Metabolism: 3, 1
- NAD Metabolism: 3, 2
- Vitamins and Cofactor Biosynthesis: 3, 0
- Selenoamino acid metabolism: 2, 1
- Glycerolipid metabolism: 2, 1
- Iron uptake and metabolism: 2, 0
- Transport, Outer Membrane: 2, 0
- Membrane bioenergetics: 2, 1
- Glucan Metabolism: 2, 1
- Amino acid metabolism: Valine, Leucine and Isoleucine biosynthesis: 2, 1
- Biomass and maintenance functions: 2, 1
- PHAs Metabolism: 2, 0
- Phenylalanine, tyrosine and tryptophan biosynthesis: 2, 1
- Xylan Metabolism: 2, 1
- Nitrogen metabolism: 2, 0
- Energy Metabolism: 2, 0
- Transport of unknown mechanism: 1, 0
- Membrane Lipid Metabolism: 1, 4
- Aminosugars metabolism: 1, 1
- Lipids: 1, 0
- IMP Biosynthesis: 1, 1
- Cofactor and Prosthetic Group Biosynthesis, Pantothenate and CoA Biosynthesis: 1, 1
- Cellulose Metabolism: 1, 1
- Fatty acid activation: 1, 0
- Sulfur metabolism: 1, 0
- One carbon pool by folate: 1, 1
- Cholesterol metabolism: 1, 2
- Glyoxylate and dicarboxylate metabolism: 1, 1
- Inorganic polyphosphates metabolism: 1, 1
- Fatty acid elongation: 1, 3
- Laminarine Metabolism: 1, 1
- Terpenoid backbone biosynthesis: 1, 1
- Cysteine and methionine metabolism: 1, 0
- Methylglyoxal Metabolism: 1, 1
- 1 2 Propanediol Catabolism: 1, 1
- Lipid Metabolism: 1, 1
- Oxidoreduction of electron transfer metabolites: 1, 3
- Other: 1, 0
- Ubiquinone and other terpenoid-quinone biosynthesis: 1, 0
- Vitamin B6 metabolism: 1, 0
- TCA cycle: 1, 1
- Carbohydrates and related molecules: 1, 1
- Nucleotides and nucleic acids: 1, 1
- Purine metabolism (De novo): 1, 1
- ROS Detoxification: 1, 1
- Sulfur Cysteine and methionine metabolism: 1, 0
- Tryptophan metabolism: 1, 1
- Aminosugar metabolism: 1, 1
- Cell Wall/Membrane/Envelope Metabolism: 1, 1
- Channel-type facilitator: 1, 3
- Lysine metabolism: 1, 0
- Riboflavin metabolism: 1, 0
- L-alpha-aminoadipic acid (L-AAA) biosynthesis: 1, 0
- Cofactor and Prosthetic Group Biosynthesis, Thiamine Metabolism: 1, 0
- Intracellular demand: 1, 0
- Lysine degradation: 1, 0
- Methane metabolism: 1, 0
- Glyoxylate Metabolism: 1, 0
- Arginine and proline metabolism;Urea cycle and metabolism of amino groups: 1, 0

Biomass reaction Biomass reaction: 0.000223 10-Formyltetrahydrofolate + 0.513689 L-Alanine + 0.000223 S-Adenosyl-L-methionine + 0.295792 L-Arginine + 0.241055 L-Asparagine + 0.241055 L-Aspartate + 54.1248 ATP + 0.005205 Calcium + 0.005205 Chloride + 0.000576 Coenzyme A + 0.0001 Co2+ + 0.133508 CTP + 0.000709 Copper + 0.09158 L-Cysteine + 0.026166 DATP + 0.027017 DCTP + 0.027017 DGTP + 0.026166 DTTP + 0.000223 Flavin adenine dinucleotide oxidized + 0.006715 Fe2+ + 0.007808 Iron (Fe3+) + 0.26316 L-Glutamine + 0.26316 L-Glutamate + 0.612638 Glycine + 0.215096 GTP + 48.6015 H2O + 0.094738 L-Histidine + 0.290529 L-Isoleucine + 0.195193 Potassium + 0.450531 L-Leucine + 0.343161 L-Lysine + 0.153686 L-Methionine + 0.008675 Magnesium + 0.000223 5,10-Methylenetetrahydrofolate + 0.000691 Manganese + 0.0001 Menaquinol 8 + 0.001831 Nicotinamide adenine dinucleotide + 0.000447 Nicotinamide adenine dinucleotide phosphate + 0.185265 L-Phenylalanine + 0.221055 L-Proline + 0.000223 Pyridoxal 5'-phosphate + 0.000223 Riboflavin C17H20N4O6 + 0.215792 L-Serine + 0.004338 Sulfate + 0.000223 5,6,7,8-Tetrahydrofolate + 0.000223 Thiamine diphosphate + 0.253687 L-Threonine + 0.056843 L-Tryptophan + 0.137896 L-Tyrosine + 0.1 Undecaprenyl-diphospho-N-acetylmuramoyl-(N-acetylglucosamine)-L-ala-D-glu-meso-2,6-diaminopimeloyl-D-ala-D-ala + 0.144104 UTP + 0.423162 L-Valine + 0.000341 Zinc => 53.95 ADP + 53.95 H+ + 53.9457 Phosphate + 0.773903 Diphosphate